Mada106 (Talon-Jost/SynCom): pyrimidine deoxyribonucleotides biosynthesis from CTP
Organism: an organism or community that the file does not name
10 reactions and 9 genes.

1. ATP phosphohydrolase (protein-secreting) (rxn00062_c0), EC 7.1.2.2, 3.6.3.14
   H2O + ATP → Phosphate + H+ + ADP  (cytosol)
   Genes: (gnl_DSMZ_unitig_0_quiver_consensus_835755_837389 and gnl_DSMZ_unitig_0_quiver_consensus_838410_839861) or gnl_DSMZ_unitig_0_quiver_consensus_1295933_1297354 or gnl_DSMZ_unitig_0_quiver_consensus_262948_262172 or gnl_DSMZ_unitig_0_quiver_consensus_2793258_2794313 or gnl_DSMZ_unitig_0_quiver_consensus_589560_590696 or gnl_DSMZ_unitig_0_quiver_consensus_851419_853269

2. dCMP aminohydrolase (rxn01217_c0), EC 3.5.4.12
   H2O + H+ + dCMP → NH3 + dUMP  (cytosol)
   Genes: gnl_DSMZ_unitig_0_quiver_consensus_638550_638972

3. 5,10-Methylenetetrahydrofolate:dUMP C-methyltransferase (rxn01520_c0), EC 2.1.1.45
   5-10-Methylenetetrahydrofolate + dUMP → Dihydrofolate + dTMP  (cytosol)
   Genes: gnl_DSMZ_unitig_0_quiver_consensus_2058529_2059344

4. TMDSf (rxn11007_c0), EC 2.1.1.45
   5-10-Methylenetetrahydrofolate + dUMP + FMNH2 ⇌ H+ + FMN + Tetrahydrofolate + dTMP  (cytosol)
   Genes: gnl_DSMZ_unitig_0_quiver_consensus_2058529_2059344

5. dCMP deaminase (CMP) (rxn10054_c0), EC 3.5.4.12
   H2O + H+ + CMP → NH3 + UMP  (cytosol)
   Genes: gnl_DSMZ_unitig_0_quiver_consensus_638550_638972

6. 2'-Deoxyadenosine 5'-diphosphate:oxidized-thioredoxin 2'-oxidoreductase (rxn05231_c0), EC 1.17.4.1
   ADP + trdrd → H2O + dADP + trdox  (cytosol)

7. 2'-Deoxyribonucleoside diphosphate:oxidized-thioredoxin 2'-oxidoreductase (rxn06641_c0), EC 1.17.4.1
   H2O + trdox + 2'-Deoxyribonucleoside diphosphate ⇌ trdrd + Ribonucleoside diphosphate  (cytosol)

8. 2'-Deoxyguanosine 5'-diphosphate:oxidized-thioredoxin 2'-oxidoreductase (rxn05233_c0), EC 1.17.4.1
   GDP + trdrd → H2O + dGDP + trdox  (cytosol)

9. 2'-Deoxyuridine 5'-diphosphate:oxidized-thioredoxin 2'-oxidoreductase (rxn06075_c0), EC 1.17.4.1
   UDP + trdrd → H2O + trdox + dUDP  (cytosol)

10. 2'-Deoxycytidine diphosphate:oxidized-thioredoxin 2'-oxidoreductase (rxn06076_c0), EC 1.17.4.1
   CDP + trdrd → H2O + dCDP + trdox  (cytosol)